One subsystem of RA9 (SystemsBioinformatics/pub-data), a genome-scale metabolic model of Pseudomonas putida KT2440: 21 reactions and 7 genes.

1. 3-oxo-dodecanoyl-[acp] synthase;beta-ketododecanoyl-[acp] synthase;decanoyl-[acp]:malonyl-[acyl-carrier protein] C-acyltransferase (decarboxylating), EC 2.3.1.179, 2.3.1.41
   Decanoyl-ACP + Malonyl-acyl-carrierprotein- + H+ → 3-oxododecanoyl-acp + Acyl carrier protein + CO2  (system)
   Genes: PP_4175

2. (R)-3-hydroxydodecanoyl-[acp] reductase;(R)-3-hydroxydodecanoyl-[acyl-carrier-protein]:NADP+ oxidoreductase, EC 2.3.1.86, 2.3.1.85, 1.1.1.100
   3-oxododecanoyl-acp + NADPH + H+ → NADP+ + D-3-Hydroxydodecanoyl-[acp]  (system)
   Genes: PP_2783

3. (R)-3-hydroxydodecanoyl-[acp] dehydratase;(R)3-hydroxydodecanoyl-[acp]-[acyl-carrier protein]hydro-lyase (trans-dodeca-2-enoyl-[acyl-carrier-protein]-forming);(3R)-3-hydroxydodecanoyl dehydratase;3-hydroxydodecanoyl-[acyl-carrier protein] dehydratase;(3R)-3-hydroxydodecanoyl-[acyl-carrier protein] dehydratase, EC 2.3.1.86, 2.3.1.85, 4.2.1.59
   D-3-Hydroxydodecanoyl-[acp] → (2E)-Dodecenoyl-[acp] + H2O  (system)
   Genes: PP_1602

4. octanoyl-[acp]:malonyl-[acyl-carrier protein] C-acyltransferase (decarboxylating);beta-ketodecanoyl-[acp] synthase;3-oxodecanoyl-[acp] synthase, EC 2.3.1.179, 2.3.1.41
   Malonyl-acyl-carrierprotein- + Octanoyl-ACP + H+ → 3-oxodecanoyl-acp + Acyl carrier protein + CO2  (system)
   Genes: PP_4175

5. (R)-3-hydroxydecanoyl-[acp] reductase;(R)-3-hydroxydecanoyl-[acyl-carrier-protein]:NADP+ oxidoreductase, EC 2.3.1.86, 2.3.1.85, 1.1.1.100
   3-oxodecanoyl-acp + NADPH + H+ → (R)-3-Hydroxydecanoyl-[acyl-carrier protein] + NADP+  (system)
   Genes: PP_2783

6. (R)-3-hydroxydecanoyl-[acp] dehydratase;(3R)-3-hydroxydecanoyl-[acp] dehydratase;(3R)-3-hydroxydecanoyl-[acyl-carrier protein] dehydratase;3-hydroxydecanoyl-[acyl-carrier-protein] dehydratase;(R)3-hydroxydecenoyl-[acp]-[acyl-carrier protein]hydro-lyase (trans-Delta2-decenoyl-[acyl-carrier-protein]-forming);3-hydroxydecanoyl-[acp] dehydrase, EC 2.3.1.86, 2.3.1.85, 4.2.1.59
   (R)-3-Hydroxydecanoyl-[acyl-carrier protein] → O-(S-2E-decenoylpantetheine-4'-phosphoryl)-L-serine residue + H2O  (system)
   Genes: PP_1602 or PP_4174

7. hexanoyl-[acp]:malonyl-[acyl-carrier protein] C-acyltransferase (decarboxylating);beta-ketooctanoyl-[acp] synthase;3-oxo-octanoyl-[acp] synthase, EC 2.3.1.179, 2.3.1.41
   Hexanoyl-ACP + Malonyl-acyl-carrierprotein- + H+ → 3-oxooctanoyl-acp + Acyl carrier protein + CO2  (system)
   Genes: PP_4175

8. (R)-3-hydroxyoctanoyl-[acp] reductase;(R)-3-hydroxyoctanoyl-[acyl-carrier-protein]:NADP+ oxidoreductase, EC 2.3.1.86, 2.3.1.85, 1.1.1.100
   3-oxooctanoyl-acp + NADPH + H+ → 3-Hydroxy-octanoyl-ACPs + NADP+  (system)
   Genes: PP_2783

9. 3-hydroxyoctanoyl-[acp] dehydratase;(R)3-hydroxyoctanoyl-[acp]-[acyl-carrier protein]hydro-lyase (trans-oct-2-enoyl-[acyl-carrier-protein]-forming);(3R)-3-hydroxyoctanoyl-[acyl-carrier protein] dehydratase;3-hydroxyoctanoyl-[acyl-carrier-protein] dehydratase;(R)-3-hydroxyoctanoyl-[acp]dehydratase, EC 2.3.1.86, 2.3.1.85, 4.2.1.59
   3-Hydroxy-octanoyl-ACPs → (2E)-Octenoyl-[acp] + H2O  (system)
   Genes: PP_1602

10. beta-ketomeristoyl-[acp] synthase;a dodecanoyl-[acp]:malonyl-[acyl-carrier protein] C-acyltransferase (decarboxylating);3-oxo-meristoyl-[acp] synthase, EC 2.3.1.179, 2.3.1.41, 2.3.1.85, 2.3.1.86
   Dodecanoyl-ACP + Malonyl-acyl-carrierprotein- + H+ → 3-oxotetradecanoyl-acp + Acyl carrier protein + CO2  (system)
   Genes: PP_4175

11. (R)-3-hydroxymyristoyl-[acyl-carrier-protein]:NADP+ oxidoreductase;(R)-3-hydroxymyristoyl-[acp] reductase, EC 2.3.1.86, 2.3.1.85, 1.1.1.100
   3-oxotetradecanoyl-acp + NADPH + H+ → NADP+ + HMA  (system)
   Genes: PP_2783

12. (R)-3-hydroxymyristoyl-[acp] dehydratase;3-hydroxymyristoyl-[acyl-carrier protein] dehydratase;(R)3-hydroxymyristoyl-[acp]-[acyl-carrier protein]hydro-lyase (trans-tetradeca-2-enoyl-[acyl-carrier-protein]-forming);(3R)-3-hydroxymyristoyl-[acyl-carrier protein] dehydratase, EC 2.3.1.86, 2.3.1.85, 4.2.1.59
   HMA → (2E)-Tetradecenoyl-[acp] + H2O  (system)
   Genes: PP_1602

13. acetoacetyl-[acyl-carrier-protein]:NADPH+ oxidoreductase;acetoacyl-[acp] reductase;3-oxoacyl-[acyl-carrier-protein] reductase;acetoacetyl-[acyl-carrier protein] reductase;acetoacetyl-[acp] reductase, EC 2.3.1.86, 2.3.1.85, 1.1.1.100
   Acetoacetyl-ACP + NADPH + H+ → Beta-3-hydroxybutyryl-ACPs + NADP+  (system)
   Genes: PP_0581 or PP_1914 or PP_2783

14. (R)-3-hydroxybutanoyl-[acp] dehydratase;3-hydroxyacyl-ACP dehydratase, mitochondrial;(R)-3-hydroxybutanoyl-[acyl-carrier protein] hydro-lyase;(3R)-3-hydroxybutanoyl-[acyl-carrier-protein] dehydrase;(3R)-3-hydroxybutanoyl-[acyl-carrier protein] dehydratase, EC 2.3.1.86, 2.3.1.85, 4.2.1.59
   Beta-3-hydroxybutyryl-ACPs → Crotonyl-ACPs + H2O  (system)
   Genes: PP_1602

15. crotonyl-[acp] reductase;crotonyl-[acyl-carrier-protein] reductase (NADH), EC 1.3.1.9
   Crotonyl-ACPs + NADH + H+ → Butyryl-ACP + NAD+  (system)
   Genes: PP_4635

16. butyryl-[acp]:malonyl-[acyl-carrier protein] C-acyltransferase (decarboxylating);beta-ketohexanoyl-[acp] synthase;3-oxo-hexanoyl-[acp] synthase;3-oxoacyl-[acyl-carrier-protein] synthase, EC 2.3.1.179, 2.3.1.41
   Butyryl-ACP + Malonyl-acyl-carrierprotein- + H+ → 3-Oxohexanoyl-[acp] + Acyl carrier protein + CO2  (system)
   Genes: PP_4175

17. (R)-3-hydroxyhexanoyl-[acyl-carrier-protein]:NADP+ oxidoreductase;(R)-3-hydroxyhexanoyl-[acp] reductase, EC 2.3.1.86, 2.3.1.85, 1.1.1.100
   3-Oxohexanoyl-[acp] + NADPH + H+ → NADP+ + D-3-Hydroxyhexanoyl-[acp]  (system)
   Genes: PP_2783

18. (3R)-3-hydroxyhexanoyl-[acyl-carrier protein] dehydratase;(R)-3-hydroxyhexanoyl-[acp] dehydratase;(R)3-hydroxyhexanoyl-[acp]-[acyl-carrier protein]hydro-lyase (trans-hex-2-enoyl-[acyl-carrier-protein]-forming), EC 2.3.1.86, 2.3.1.85, 4.2.1.59
   D-3-Hydroxyhexanoyl-[acp] → (2E)-Hexenoyl-[acp] + H2O  (system)
   Genes: PP_1602

19. beta-ketopalmityl-[acp] synthase;myristoyl-[acyl-carrier protein]:malonyl-[acyl-carrier protein] C-acyltransferase (decarboxylating);3-oxo-palmitoyl-[acp] synthase, EC 2.3.1.179, 2.3.1.41
   Malonyl-acyl-carrierprotein- + Myristoyl-ACP + H+ → 3-oxohexadecanoyl-acp + Acyl carrier protein + CO2  (system)
   Genes: PP_4175

20. (R)-3-hydroxypalmitoyl-[acyl-carrier-protein]:NADP+ oxidoreductase;(R)-3-hydroxypalmitoyl-[acp] reductase, EC 2.3.1.86, 2.3.1.85, 1.1.1.100
   3-oxohexadecanoyl-acp + NADPH + H+ → NADP+ + O-(S-3R-hydroxyhexadecanoylpantetheine-4'-phosphoryl)-L-serine residue  (system)
   Genes: PP_2783

21. (3R)-3-hydroxypalmitoyl-[acyl-carrier protein] dehydratase;3-hydroxypalmitoyl-[acp] dehydratase;3-hydroxypalmitoyl-ACP dehydratase;(R)-3-hydroxypalmitoyl-ACP dehydratase, EC 2.3.1.86, 2.3.1.85, 4.2.1.59
   O-(S-3R-hydroxyhexadecanoylpantetheine-4'-phosphoryl)-L-serine residue → (2E)-Hexadecenoyl-[acp] + H2O  (system)
   Genes: PP_1602
   Evidence: PMID 4881058

Genes: PP_1602, PP_4174, PP_4175, PP_4635, PP_2783, PP_0581, PP_1914

Subsystem: palmitate biosynthesis II (bacteria and plants)